ecModel (SysBioChalmers/EnzymeConstrained_humanModels): Isolated (part 1 of 2)
Organism: Homo sapiens
386 reactions and 377 genes.

1. (No1)
   cocaine [cytosol] + H2O [cytosol] + 1.1958e-07 prot_O00748 [extracellular] → benzoate [cytosol] + ecgonine-methyl ester [cytosol] + H+ [cytosol]
   Genes: CES2

2. (No1)
   cocaine [endoplasmic reticulum] + H2O [endoplasmic reticulum] + 1.1958e-07 prot_O00748 [extracellular] → benzoate [endoplasmic reticulum] + ecgonine-methyl ester [endoplasmic reticulum] + H+ [endoplasmic reticulum]
   Genes: CES2

3. (arm)
   hippurate + SAM → pmet_HMR_9474  (cytosol)
   Genes: COMT or LRRC51 or TOMT

4. (No1)
   0.00028058 prot_P21964 [extracellular] + pmet_HMR_9474 [cytosol] → O-methylhippurate [cytosol] + SAH [cytosol]
   Genes: COMT

5. (No2)
   0.00028058 prot_Q8WZ04 [extracellular] + pmet_HMR_9474 [cytosol] → O-methylhippurate [cytosol] + SAH [cytosol]
   Genes: LRRC51

6. (arm)
   gamma-glutamyl-beta-cyanoalanine + H2O → pmet_HMR_9571  (extracellular)
   Genes: GGT5 or GGT1 or GGT7 or GGTLC3

7. (No1)
   2.4155e-07 prot_P36269 + pmet_HMR_9571 → glutamate + H+ + L-3-cyanoalanine  (extracellular)
   Genes: GGT5

8. (arm)
   glutamate + 2 H+ + L-3-cyanoalanine → pmet_HMR_9572  (extracellular)
   Genes: GGT5 or GGT1 or GGT7 or GGTLC3

9. (No1)
   2.4155e-07 prot_P36269 + pmet_HMR_9572 → CO2 + gamma-glutamyl-3-aminopropiononitrile + H2O  (extracellular)
   Genes: GGT5

10. (No2)
   2.4155e-07 prot_P19440 + pmet_HMR_9572 → CO2 + gamma-glutamyl-3-aminopropiononitrile + H2O  (extracellular)
   Genes: GGT1

11. (No3)
   2.4155e-07 prot_Q9UJ14 + pmet_HMR_9572 → CO2 + gamma-glutamyl-3-aminopropiononitrile + H2O  (extracellular)
   Genes: GGT7

12. (No4)
   2.4155e-07 prot_B5MD39 + pmet_HMR_9572 → CO2 + gamma-glutamyl-3-aminopropiononitrile + H2O  (extracellular)
   Genes: GGTLC3

13. (No2)
   2.4155e-07 prot_P19440 + pmet_HMR_9571 → glutamate + H+ + L-3-cyanoalanine  (extracellular)
   Genes: GGT1

14. (No3)
   2.4155e-07 prot_Q9UJ14 + pmet_HMR_9571 → glutamate + H+ + L-3-cyanoalanine  (extracellular)
   Genes: GGT7

15. (No4)
   2.4155e-07 prot_B5MD39 + pmet_HMR_9571 → glutamate + H+ + L-3-cyanoalanine  (extracellular)
   Genes: GGTLC3

16. HMR_9489, EC 3.1.3.17
   [phosphorylase A] + 4 H2O → 2 [phosphorylase B] + 4 Pi  (cytosol)

17. (arm)
   2 [phosphorylase B] + 4 ATP → pmet_HMR_9488  (cytosol)
   Genes: PHKA2 or CALM2 or PHKG2 or CALM3 or CALM1

18. (No1)
   pmet_HMR_9488 [cytosol] + 1.1455e-05 prot_P46019 [extracellular] → [phosphorylase A] [cytosol] + 4 ADP [cytosol]
   Genes: PHKA2

19. (No2)
   pmet_HMR_9488 [cytosol] + 1.1455e-05 prot_P0DP24 [extracellular] → [phosphorylase A] [cytosol] + 4 ADP [cytosol]
   Genes: CALM2

20. (No3)
   pmet_HMR_9488 [cytosol] + 1.1455e-05 prot_P15735 [extracellular] → [phosphorylase A] [cytosol] + 4 ADP [cytosol]
   Genes: PHKG2

21. (No4)
   pmet_HMR_9488 [cytosol] + 1.1455e-05 prot_P0DP25 [extracellular] → [phosphorylase A] [cytosol] + 4 ADP [cytosol]
   Genes: CALM3

22. (No5)
   pmet_HMR_9488 [cytosol] + 1.1455e-05 prot_P0DP23 [extracellular] → [phosphorylase A] [cytosol] + 4 ADP [cytosol]
   Genes: CALM1

23. HMR_9494, EC 3.1.3.53
   [myosin light chain]-phosphate + H2O → m00190c + Pi  (cytosol)

24. (arm)
   m00190c + ATP → pmet_HMR_9493  (cytosol)
   Genes: MYLK or OBSL1

25. (No1)
   pmet_HMR_9493 [cytosol] + 5.3729e-05 prot_Q15746 [extracellular] → [myosin light chain]-phosphate [cytosol] + ADP [cytosol]
   Genes: MYLK

26. (No2)
   pmet_HMR_9493 [cytosol] + 5.3729e-05 prot_O75147 [extracellular] → [myosin light chain]-phosphate [cytosol] + ADP [cytosol]
   Genes: OBSL1

27. (arm)
   [pyruvate dehydrogenase (acetyl transferring)]-phosphate + H2O → pmet_HMR_9516  (cytosol)
   Genes: PDP1 or PDP2

28. (No1)
   pmet_HMR_9516 [cytosol] + 4.8309e-05 prot_Q9P0J1 [extracellular] → [pyruvate dehydrogenase (acetyl transferring)] [cytosol] + Pi [cytosol]
   Genes: PDP1

29. (arm)
   [pyruvate dehydrogenase (acetyl transferring)] + ATP → pmet_HMR_9517  (cytosol)
   Genes: PDK2 or PDK3 or PDK1

30. (No1)
   pmet_HMR_9517 [cytosol] + 8.8183e-05 prot_Q15119 [extracellular] → [pyruvate dehydrogenase (acetyl transferring)]-phosphate [cytosol] + ADP [cytosol] + H+ [cytosol]
   Genes: PDK2

31. (No2)
   pmet_HMR_9517 [cytosol] + 8.8183e-05 prot_Q15120 [extracellular] → [pyruvate dehydrogenase (acetyl transferring)]-phosphate [cytosol] + ADP [cytosol] + H+ [cytosol]
   Genes: PDK3

32. (No3)
   pmet_HMR_9517 [cytosol] + 8.8183e-05 prot_Q15118 [extracellular] → [pyruvate dehydrogenase (acetyl transferring)]-phosphate [cytosol] + ADP [cytosol] + H+ [cytosol]
   Genes: PDK1

33. (No2)
   pmet_HMR_9516 [cytosol] + 4.8309e-05 prot_Q9P2J9 [extracellular] → [pyruvate dehydrogenase (acetyl transferring)] [cytosol] + Pi [cytosol]
   Genes: PDP2

34. (No1)
   GTP [cytosol] + L-hydroxylysine [cytosol] + 0.00019984 prot_A2RU49 [extracellular] → GDP [cytosol] + 5-Phosphonooxy-L-lysine [cytosol]
   Genes: HYKK

35. (No1)
   H2O [cytosol] + 5-Phosphonooxy-L-lysine [cytosol] + 0.0086806 prot_Q8IUZ5 [extracellular] → 2-aminoadipate 6-semialdehyde [cytosol] + H+ [cytosol] + NH3 [cytosol] + Pi [cytosol]
   Genes: PHYKPL

36. (reversible) (No1)
   GDP [cytosol] + 5-Phosphonooxy-L-lysine [cytosol] + 2.5253e-06 prot_A2RU49 [extracellular] → GTP [cytosol] + L-hydroxylysine [cytosol]
   Genes: HYKK

37. (arm)
   [protein] + ATP → pmet_HMR_9577  (cytosol)
   Genes: (TGFBR1 and TGFBR2) or (IKBKB and CHUK) or (CSNK2A2 and CSNK2A1) or (CDK8 and CDK19) or (RAF1 and BRAF) or CAMKK1 or PRKAR2B or MAP3K14 or MAP3K9 or CDKL3 or MARK4 or CDK11A or DYRK4 or MAP4K3 or MAP4K5 or CLK1 or PRKCH or VRK2 or MAP2K3 or TRIO or MAPK9 or EIF2AK2 or CDK14 or RIOK2 or CDK17 or WNK1 or HIPK2 or PKN2 or MAP2K4 or SLK or PRKCQ or CDK13 or PRKCZ or ROCK1 or MAPK6 or CSNK2A2 or CAMK2A or MAP4K4 or PRKACA or RPS6KA6 or SPEG or MARK2 or STK10 or MAP3K13 or NUAK1 or MARK3 or MAP2K7 or ARAF or MKNK1 or MOK or STK17B or ULK2 or MAP3K4 or MAST2 or EIF2AK1 or NLK or AURKA or MAPKAPK5 or IRAK3 or MAP3K20 or MAP3K1 or SRPK1 or CDC7 or MAST3 or MKNK2 or MAPK1 or CDKL1 or VRK1 or RPS6KA5 or STK4 or CSNK2A1 or RIOK3 or PIM2 or CDK16 or STK24 or MAPK3 or SGK3 or RIPK2 or STK3 or DMPK or VRK3 or DYRK1B or AKT2 or PRKD2 or MAST1 or CDK6 or PRKAG2 or LIMK1 or TESK1 or MAPK8 or BMPR1A or MAP3K8 or RPS6KB1 or PRKAR1A or HIPK3 or CAMKK2 or MAPK14 or STK38 or CILK1 or PRP4K or TTK or CERT1 or CLK4 or CSNK1A1 or PRKAR2A or NEK11 or MAPKAPK3 or ACVR2B or NEK4 or ACVR1 or STK16 or PASK or STK25 or PRKD3 or AAK1 or MARK1 or AKT3 or CDK18 or NEK2 or RPS6KA1 or STK11 or SGK1 or NEK6 or NEK9 or MASTL or ACVR2A or CIT or PKN1 or CDK2 or RIOK1 or GTF2F1 or STK35 or WNK4 or MAP2K2 or DYRK2 or PKMYT1 or EIF2AK4 or PRKCSH or STK33 or PAK4 or MAP3K10 or LATS1 or PRKAB2 or PRKAA1 or DSTYK or DCLK1 or CSNK1G2 or CDK7 or IRAK2 or CAMK1 or ROCK2 or STK26 or TAOK3 or SRPK2 or MAP3K7 or CDK4 or ACVR1B or NEK3 or RPS6KC1 or CDK9 or PRPF4 or PIM1 or RIPK1 or NEK1 or MAP2K5 or CDK15 or BMP2K or MAP3K12 or TSSK4 or ULK3 or PDPK1 or MINK1 or CSNK1D or AKT1 or PLK4 or MAP3K6 or PRKACB or DYRK3 or MAP3K21 or CDC42BPA or CAMK2D or PLK2 or TLK2 or CASK or TAF1 or CAMK2G or PAK1 or ATM or CHEK1 or TAOK2 or LATS2 or CSNK1G3 or NEK7 or UHMK1 or CAMK4 or STK32B or PRKCA or LRRK1 or TNIK or CDK20 or MAPK13 or BUB1B or SMG1 or DYRK1A or PINK1 or PSKH1 or PKN3 or BRSK1 or TAOK1 or SIK3 or NEK8 or RPS6KA4 or MAPKAPK2 or HIPK1 or STK36 or NUAK2 or PRKCI or SNRK or PRKCD or STK17A or CDK5 or FASTK or MELK or STK32C or ILK or WEE1 or MAPK7 or PLK1 or CDK12 or DAPK3 or ULK4 or MAP4K2 or PBK or MLKL or MAP2K1 or CSNK1G1 or BUB1 or MAP3K2 or SIK2 or CDK1 or DCLK2 or PRKCE or CDC42BPG or EIF2AK3 or TP53RK or OXSR1 or MAP3K11 or PLK3 or ATR or RPS6KB2 or CLK2 or ULK1 or RPS6KA3 or ERN1 or GAK or AURKB or CLK3 or PAK2 or LIMK2 or CAMK1D or RIPK4 or TBK1 or CHEK2 or PRKX or IRAK1 or PRKD1 or CDK10 or MAPK11 or BCR or MAPK12 or PRKAR1B or PIK3R4 or DAPK1 or MAP3K5 or IRAK4 or PIM3 or TLK1 or STK39 or CDC42BPB or MAP3K3 or BMPR2 or WHR1 or CSNK2B or STK38L or CSNK1E or CDK11B or CDK3 or PRKDC or IKBKE

38. (No1)
   pmet_HMR_9577 [cytosol] + 2.8058e-05 prot_P36897 [extracellular] + 2.8058e-05 prot_P37173 [extracellular] → ADP [cytosol] + phosphoprotein [cytosol]
   Genes: TGFBR1 and TGFBR2

39. (arm)
   H2O + phosphoprotein → pmet_HMR_9578  (cytosol)
   Genes: (PPP3CA and PPP3R1) or (PPP2R1A and PPP2CA) or (PPP2CB and PPP2R1A and PPP2R2A) or PPP5C or PHLPP2 or CTDP1 or PPP2R3A or DUSP12 or PHLPP1 or SSH1 or PPM1F or CDKN3 or PPM1A or PPP3CB or DUSP3 or PTPMT1 or DUSP16 or EPM2A or DUSP22 or PPM1G or PPP6C or PPP1R3C or DUSP1 or DUSP4 or PPP3CC or RPAP2 or STYXL1 or ILKAP or PPP2R1B or PPM1B or DUSP5 or DUSP6 or SSH2 or DUSP10 or DUSP11 or CTDSP1 or CTDSPL or DUSP15 or PPP4C or PPP2R2B or DUSP2 or DUSP23 or SSU72 or DUSP19 or PPM1K or DUSP7 or PPM1M or UBLCP1 or DUSP18 or ENSG00000167393 or PPM1D or PPP1CA or SSH3 or CTDSP2 or PPP1R2 or PPP1CC or DUSP28 or PPP1CB or PGAM5 or DUSP14

40. (No1)
   pmet_HMR_9578 [cytosol] + 1.634e-06 prot_P63098 [extracellular] + 1.634e-06 prot_Q08209 [extracellular] → [protein] [cytosol] + Pi [cytosol]
   Genes: PPP3CA and PPP3R1

41. (No2)
   pmet_HMR_9578 [cytosol] + 1.634e-06 prot_P30153 [extracellular] + 1.634e-06 prot_P67775 [extracellular] → [protein] [cytosol] + Pi [cytosol]
   Genes: PPP2R1A and PPP2CA

42. (No3)
   pmet_HMR_9578 [cytosol] + 1.634e-06 prot_P30153 [extracellular] + 1.634e-06 prot_P62714 [extracellular] + 1.634e-06 prot_P63151 [extracellular] → [protein] [cytosol] + Pi [cytosol]
   Genes: PPP2CB and PPP2R1A and PPP2R2A

43. (No4)
   pmet_HMR_9578 [cytosol] + 1.634e-06 prot_P53041 [extracellular] → [protein] [cytosol] + Pi [cytosol]
   Genes: PPP5C

44. (No5)
   pmet_HMR_9578 [cytosol] + 1.634e-06 prot_Q6ZVD8 [extracellular] → [protein] [cytosol] + Pi [cytosol]
   Genes: PHLPP2

45. (No6)
   pmet_HMR_9578 [cytosol] + 1.634e-06 prot_Q9Y5B0 [extracellular] → [protein] [cytosol] + Pi [cytosol]
   Genes: CTDP1

46. (No7)
   pmet_HMR_9578 [cytosol] + 2.8607e-07 prot_Q06190 [extracellular] → [protein] [cytosol] + Pi [cytosol]
   Genes: PPP2R3A

47. (No8)
   1.0767e-06 prot_Q9UNI6 [extracellular] + pmet_HMR_9578 [cytosol] → [protein] [cytosol] + Pi [cytosol]
   Genes: DUSP12

48. (No9)
   pmet_HMR_9578 [cytosol] + 1.634e-06 prot_O60346 [extracellular] → [protein] [cytosol] + Pi [cytosol]
   Genes: PHLPP1

49. (No10)
   1.0767e-06 prot_Q8WYL5 [extracellular] + pmet_HMR_9578 [cytosol] → [protein] [cytosol] + Pi [cytosol]
   Genes: SSH1

50. (No11)
   pmet_HMR_9578 [cytosol] + 1.634e-06 prot_P49593 [extracellular] → [protein] [cytosol] + Pi [cytosol]
   Genes: PPM1F

51. (No12)
   1.0767e-06 prot_Q16667 [extracellular] + pmet_HMR_9578 [cytosol] → [protein] [cytosol] + Pi [cytosol]
   Genes: CDKN3

52. (No13)
   pmet_HMR_9578 [cytosol] + 1.634e-06 prot_P35813 [extracellular] → [protein] [cytosol] + Pi [cytosol]
   Genes: PPM1A

53. (No14)
   pmet_HMR_9578 [cytosol] + 1.634e-06 prot_P16298 [extracellular] → [protein] [cytosol] + Pi [cytosol]
   Genes: PPP3CB

54. (No15)
   1.0767e-06 prot_P51452 [extracellular] + pmet_HMR_9578 [cytosol] → [protein] [cytosol] + Pi [cytosol]
   Genes: DUSP3

55. (No16)
   1.0767e-06 prot_Q8WUK0 [extracellular] + pmet_HMR_9578 [cytosol] → [protein] [cytosol] + Pi [cytosol]
   Genes: PTPMT1

56. (No17)
   1.0767e-06 prot_Q9BY84 [extracellular] + pmet_HMR_9578 [cytosol] → [protein] [cytosol] + Pi [cytosol]
   Genes: DUSP16

57. (No18)
   2.8607e-07 prot_O95278 [extracellular] + pmet_HMR_9578 [cytosol] → [protein] [cytosol] + Pi [cytosol]
   Genes: EPM2A

58. (No19)
   1.0767e-06 prot_Q9NRW4 [extracellular] + pmet_HMR_9578 [cytosol] → [protein] [cytosol] + Pi [cytosol]
   Genes: DUSP22

59. (No20)
   pmet_HMR_9578 [cytosol] + 1.634e-06 prot_O15355 [extracellular] → [protein] [cytosol] + Pi [cytosol]
   Genes: PPM1G

60. (No21)
   pmet_HMR_9578 [cytosol] + 1.634e-06 prot_O00743 [extracellular] → [protein] [cytosol] + Pi [cytosol]
   Genes: PPP6C

61. (No22)
   2.8607e-07 prot_Q9UQK1 [extracellular] + pmet_HMR_9578 [cytosol] → [protein] [cytosol] + Pi [cytosol]
   Genes: PPP1R3C

62. (No23)
   1.0767e-06 prot_P28562 [extracellular] + pmet_HMR_9578 [cytosol] → [protein] [cytosol] + Pi [cytosol]
   Genes: DUSP1

63. (No24)
   1.0767e-06 prot_Q13115 [extracellular] + pmet_HMR_9578 [cytosol] → [protein] [cytosol] + Pi [cytosol]
   Genes: DUSP4

64. (No25)
   pmet_HMR_9578 [cytosol] + 1.634e-06 prot_P48454 [extracellular] → [protein] [cytosol] + Pi [cytosol]
   Genes: PPP3CC

65. (No26)
   pmet_HMR_9578 [cytosol] + 1.634e-06 prot_Q8IXW5 [extracellular] → [protein] [cytosol] + Pi [cytosol]
   Genes: RPAP2

66. (No27)
   2.8607e-07 prot_Q9Y6J8 [extracellular] + pmet_HMR_9578 [cytosol] → [protein] [cytosol] + Pi [cytosol]
   Genes: STYXL1

67. (No28)
   pmet_HMR_9578 [cytosol] + 1.634e-06 prot_Q9H0C8 [extracellular] → [protein] [cytosol] + Pi [cytosol]
   Genes: ILKAP

68. (No29)
   pmet_HMR_9578 [cytosol] + 2.8607e-07 prot_P30154 [extracellular] → [protein] [cytosol] + Pi [cytosol]
   Genes: PPP2R1B

69. (No30)
   pmet_HMR_9578 [cytosol] + 1.634e-06 prot_O75688 [extracellular] → [protein] [cytosol] + Pi [cytosol]
   Genes: PPM1B

70. (No31)
   1.0767e-06 prot_Q16690 [extracellular] + pmet_HMR_9578 [cytosol] → [protein] [cytosol] + Pi [cytosol]
   Genes: DUSP5

71. (No32)
   1.0767e-06 prot_Q16828 [extracellular] + pmet_HMR_9578 [cytosol] → [protein] [cytosol] + Pi [cytosol]
   Genes: DUSP6

72. (No33)
   1.0767e-06 prot_Q76I76 [extracellular] + pmet_HMR_9578 [cytosol] → [protein] [cytosol] + Pi [cytosol]
   Genes: SSH2

73. (No34)
   1.0767e-06 prot_Q9Y6W6 [extracellular] + pmet_HMR_9578 [cytosol] → [protein] [cytosol] + Pi [cytosol]
   Genes: DUSP10

74. (No35)
   2.8607e-07 prot_O75319 [extracellular] + pmet_HMR_9578 [cytosol] → [protein] [cytosol] + Pi [cytosol]
   Genes: DUSP11

75. (No36)
   pmet_HMR_9578 [cytosol] + 1.634e-06 prot_Q9GZU7 [extracellular] → [protein] [cytosol] + Pi [cytosol]
   Genes: CTDSP1

76. (No37)
   pmet_HMR_9578 [cytosol] + 1.634e-06 prot_O15194 [extracellular] → [protein] [cytosol] + Pi [cytosol]
   Genes: CTDSPL

77. (No38)
   1.0767e-06 prot_Q9H1R2 [extracellular] + pmet_HMR_9578 [cytosol] → [protein] [cytosol] + Pi [cytosol]
   Genes: DUSP15

78. (No39)
   pmet_HMR_9578 [cytosol] + 1.634e-06 prot_P60510 [extracellular] → [protein] [cytosol] + Pi [cytosol]
   Genes: PPP4C

79. (No40)
   pmet_HMR_9578 [cytosol] + 2.8607e-07 prot_Q00005 [extracellular] → [protein] [cytosol] + Pi [cytosol]
   Genes: PPP2R2B

80. (No41)
   1.0767e-06 prot_Q05923 [extracellular] + pmet_HMR_9578 [cytosol] → [protein] [cytosol] + Pi [cytosol]
   Genes: DUSP2

81. (No42)
   1.0767e-06 prot_Q9BVJ7 [extracellular] + pmet_HMR_9578 [cytosol] → [protein] [cytosol] + Pi [cytosol]
   Genes: DUSP23

82. (No43)
   pmet_HMR_9578 [cytosol] + 1.634e-06 prot_Q9NP77 [extracellular] → [protein] [cytosol] + Pi [cytosol]
   Genes: SSU72

83. (No44)
   1.0767e-06 prot_Q8WTR2 [extracellular] + pmet_HMR_9578 [cytosol] → [protein] [cytosol] + Pi [cytosol]
   Genes: DUSP19

84. (No45)
   pmet_HMR_9578 [cytosol] + 1.634e-06 prot_Q8N3J5 [extracellular] → [protein] [cytosol] + Pi [cytosol]
   Genes: PPM1K

85. (No46)
   1.0767e-06 prot_Q16829 [extracellular] + pmet_HMR_9578 [cytosol] → [protein] [cytosol] + Pi [cytosol]
   Genes: DUSP7

86. (No47)
   pmet_HMR_9578 [cytosol] + 1.634e-06 prot_Q96MI6 [extracellular] → [protein] [cytosol] + Pi [cytosol]
   Genes: PPM1M

87. (No48)
   pmet_HMR_9578 [cytosol] + 1.634e-06 prot_Q8WVY7 [extracellular] → [protein] [cytosol] + Pi [cytosol]
   Genes: UBLCP1

88. (No49)
   1.0767e-06 prot_Q8NEJ0 [extracellular] + pmet_HMR_9578 [cytosol] → [protein] [cytosol] + Pi [cytosol]
   Genes: DUSP18

89. (No50)
   pmet_HMR_9578 [cytosol] + 2.8607e-07 prot_Q9Y5P8 [extracellular] → [protein] [cytosol] + Pi [cytosol]
   Genes: ENSG00000167393

90. (No2)
   pmet_HMR_9577 [cytosol] + 2.8058e-05 prot_O14920 [extracellular] + 2.8058e-05 prot_O15111 [extracellular] → ADP [cytosol] + phosphoprotein [cytosol]
   Genes: IKBKB and CHUK

91. (No3)
   pmet_HMR_9577 [cytosol] + 1.7361 prot_P19784 [extracellular] + 1.7361 prot_P68400 [extracellular] → ADP [cytosol] + phosphoprotein [cytosol]
   Genes: CSNK2A2 and CSNK2A1

92. (No4)
   pmet_HMR_9577 [cytosol] + 0.00099206 prot_P49336 [extracellular] + 0.00099206 prot_Q9BWU1 [extracellular] → ADP [cytosol] + phosphoprotein [cytosol]
   Genes: CDK8 and CDK19

93. (No5)
   pmet_HMR_9577 [cytosol] + 1.7361 prot_P04049 [extracellular] + 1.7361 prot_P15056 [extracellular] → ADP [cytosol] + phosphoprotein [cytosol]
   Genes: RAF1 and BRAF

94. (No6)
   pmet_HMR_9577 [cytosol] + 2.8058e-05 prot_Q8N5S9 [extracellular] → ADP [cytosol] + phosphoprotein [cytosol]
   Genes: CAMKK1

95. (No7)
   pmet_HMR_9577 [cytosol] + 2.1368e-06 prot_P31323 [extracellular] → ADP [cytosol] + phosphoprotein [cytosol]
   Genes: PRKAR2B

96. (No8)
   pmet_HMR_9577 [cytosol] + 0.0010684 prot_Q99558 [extracellular] → ADP [cytosol] + phosphoprotein [cytosol]
   Genes: MAP3K14

97. (No9)
   pmet_HMR_9577 [cytosol] + 0.0010684 prot_P80192 [extracellular] → ADP [cytosol] + phosphoprotein [cytosol]
   Genes: MAP3K9

98. (No10)
   pmet_HMR_9577 [cytosol] + 0.00099206 prot_Q8IVW4 [extracellular] → ADP [cytosol] + phosphoprotein [cytosol]
   Genes: CDKL3

99. (No11)
   pmet_HMR_9577 [cytosol] + 1.7361 prot_Q96L34 [extracellular] → ADP [cytosol] + phosphoprotein [cytosol]
   Genes: MARK4

100. (No12)
   pmet_HMR_9577 [cytosol] + 0.00099206 prot_Q9UQ88 [extracellular] → ADP [cytosol] + phosphoprotein [cytosol]
   Genes: CDK11A

101. (No13)
   5.291e-05 prot_Q9NR20 [extracellular] + pmet_HMR_9577 [cytosol] → ADP [cytosol] + phosphoprotein [cytosol]
   Genes: DYRK4

102. (No14)
   pmet_HMR_9577 [cytosol] + 1.7361 prot_Q8IVH8 [extracellular] → ADP [cytosol] + phosphoprotein [cytosol]
   Genes: MAP4K3

103. (No15)
   pmet_HMR_9577 [cytosol] + 1.7361 prot_Q9Y4K4 [extracellular] → ADP [cytosol] + phosphoprotein [cytosol]
   Genes: MAP4K5

104. (No16)
   5.291e-05 prot_P49759 [extracellular] + pmet_HMR_9577 [cytosol] → ADP [cytosol] + phosphoprotein [cytosol]
   Genes: CLK1

105. (No17)
   pmet_HMR_9577 [cytosol] + 2.8058e-05 prot_P24723 [extracellular] → ADP [cytosol] + phosphoprotein [cytosol]
   Genes: PRKCH

106. (No18)
   pmet_HMR_9577 [cytosol] + 1.7361 prot_Q86Y07 [extracellular] → ADP [cytosol] + phosphoprotein [cytosol]
   Genes: VRK2

107. (No19)
   0.003268 prot_P46734 [extracellular] + pmet_HMR_9577 [cytosol] → ADP [cytosol] + phosphoprotein [cytosol]
   Genes: MAP2K3

108. (No20)
   pmet_HMR_9577 [cytosol] + 1.7361 prot_O75962 [extracellular] → ADP [cytosol] + phosphoprotein [cytosol]
   Genes: TRIO

109. (No21)
   pmet_HMR_9577 [cytosol] + 0.00028345 prot_P45984 [extracellular] → ADP [cytosol] + phosphoprotein [cytosol]
   Genes: MAPK9

110. (No22)
   pmet_HMR_9577 [cytosol] + 5.0505e-06 prot_P19525 [extracellular] → ADP [cytosol] + phosphoprotein [cytosol]
   Genes: EIF2AK2

111. (No23)
   pmet_HMR_9577 [cytosol] + 0.00099206 prot_O94921 [extracellular] → ADP [cytosol] + phosphoprotein [cytosol]
   Genes: CDK14

112. (No24)
   pmet_HMR_9577 [cytosol] + 1.7361 prot_Q9BVS4 [extracellular] → ADP [cytosol] + phosphoprotein [cytosol]
   Genes: RIOK2

113. (No25)
   pmet_HMR_9577 [cytosol] + 0.00099206 prot_Q00537 [extracellular] → ADP [cytosol] + phosphoprotein [cytosol]
   Genes: CDK17

114. (No26)
   pmet_HMR_9577 [cytosol] + 1.7361 prot_Q9H4A3 [extracellular] → ADP [cytosol] + phosphoprotein [cytosol]
   Genes: WNK1

115. (No27)
   pmet_HMR_9577 [cytosol] + 1.7361 prot_Q9H2X6 [extracellular] → ADP [cytosol] + phosphoprotein [cytosol]
   Genes: HIPK2

116. (No28)
   pmet_HMR_9577 [cytosol] + 2.8058e-05 prot_Q16513 [extracellular] → ADP [cytosol] + phosphoprotein [cytosol]
   Genes: PKN2

117. (No29)
   0.003268 prot_P45985 [extracellular] + pmet_HMR_9577 [cytosol] → ADP [cytosol] + phosphoprotein [cytosol]
   Genes: MAP2K4

118. (No30)
   pmet_HMR_9577 [cytosol] + 1.7361 prot_Q9H2G2 [extracellular] → ADP [cytosol] + phosphoprotein [cytosol]
   Genes: SLK

119. (No31)
   pmet_HMR_9577 [cytosol] + 2.8058e-05 prot_Q04759 [extracellular] → ADP [cytosol] + phosphoprotein [cytosol]
   Genes: PRKCQ

120. (No32)
   pmet_HMR_9577 [cytosol] + 0.00099206 prot_Q14004 [extracellular] → ADP [cytosol] + phosphoprotein [cytosol]
   Genes: CDK13

121. (No33)
   pmet_HMR_9577 [cytosol] + 2.8058e-05 prot_Q05513 [extracellular] → ADP [cytosol] + phosphoprotein [cytosol]
   Genes: PRKCZ

122. (No34)
   pmet_HMR_9577 [cytosol] + 1.7361 prot_Q13464 [extracellular] → ADP [cytosol] + phosphoprotein [cytosol]
   Genes: ROCK1

123. (No35)
   pmet_HMR_9577 [cytosol] + 0.00028345 prot_Q16659 [extracellular] → ADP [cytosol] + phosphoprotein [cytosol]
   Genes: MAPK6

124. (No36)
   pmet_HMR_9577 [cytosol] + 1.7361 prot_P19784 [extracellular] → ADP [cytosol] + phosphoprotein [cytosol]
   Genes: CSNK2A2

125. (No37)
   pmet_HMR_9577 [cytosol] + 2.8058e-05 prot_Q9UQM7 [extracellular] → ADP [cytosol] + phosphoprotein [cytosol]
   Genes: CAMK2A

126. (No38)
   pmet_HMR_9577 [cytosol] + 1.7361 prot_O95819 [extracellular] → ADP [cytosol] + phosphoprotein [cytosol]
   Genes: MAP4K4

127. (No39)
   pmet_HMR_9577 [cytosol] + 1.4172e-05 prot_P17612 [extracellular] → ADP [cytosol] + phosphoprotein [cytosol]
   Genes: PRKACA

128. (No40)
   pmet_HMR_9577 [cytosol] + 1.7361 prot_Q9UK32 [extracellular] → ADP [cytosol] + phosphoprotein [cytosol]
   Genes: RPS6KA6

129. (No41)
   pmet_HMR_9577 [cytosol] + 1.7361 prot_Q15772 [extracellular] → ADP [cytosol] + phosphoprotein [cytosol]
   Genes: SPEG

130. (No42)
   pmet_HMR_9577 [cytosol] + 1.7361 prot_Q7KZI7 [extracellular] → ADP [cytosol] + phosphoprotein [cytosol]
   Genes: MARK2

131. (No43)
   pmet_HMR_9577 [cytosol] + 1.7361 prot_O94804 [extracellular] → ADP [cytosol] + phosphoprotein [cytosol]
   Genes: STK10

132. (No44)
   pmet_HMR_9577 [cytosol] + 0.0010684 prot_O43283 [extracellular] → ADP [cytosol] + phosphoprotein [cytosol]
   Genes: MAP3K13

133. (No45)
   pmet_HMR_9577 [cytosol] + 1.7361 prot_O60285 [extracellular] → ADP [cytosol] + phosphoprotein [cytosol]
   Genes: NUAK1

134. (No46)
   pmet_HMR_9577 [cytosol] + 1.7361 prot_P27448 [extracellular] → ADP [cytosol] + phosphoprotein [cytosol]
   Genes: MARK3

135. (No47)
   0.003268 prot_O14733 [extracellular] + pmet_HMR_9577 [cytosol] → ADP [cytosol] + phosphoprotein [cytosol]
   Genes: MAP2K7

136. (No48)
   pmet_HMR_9577 [cytosol] + 1.7361 prot_P10398 [extracellular] → ADP [cytosol] + phosphoprotein [cytosol]
   Genes: ARAF

137. (No49)
   pmet_HMR_9577 [cytosol] + 1.7361 prot_Q9BUB5 [extracellular] → ADP [cytosol] + phosphoprotein [cytosol]
   Genes: MKNK1

138. (No50)
   pmet_HMR_9577 [cytosol] + 0.00099206 prot_Q9UQ07 [extracellular] → ADP [cytosol] + phosphoprotein [cytosol]
   Genes: MOK

139. (No51)
   pmet_HMR_9577 [cytosol] + 1.7361 prot_O94768 [extracellular] → ADP [cytosol] + phosphoprotein [cytosol]
   Genes: STK17B

140. (No52)
   pmet_HMR_9577 [cytosol] + 1.7361 prot_Q8IYT8 [extracellular] → ADP [cytosol] + phosphoprotein [cytosol]
   Genes: ULK2

141. (No53)
   pmet_HMR_9577 [cytosol] + 0.0010684 prot_Q9Y6R4 [extracellular] → ADP [cytosol] + phosphoprotein [cytosol]
   Genes: MAP3K4

142. (No54)
   pmet_HMR_9577 [cytosol] + 1.7361 prot_Q6P0Q8 [extracellular] → ADP [cytosol] + phosphoprotein [cytosol]
   Genes: MAST2

143. (No55)
   pmet_HMR_9577 [cytosol] + 1.7361 prot_Q9BQI3 [extracellular] → ADP [cytosol] + phosphoprotein [cytosol]
   Genes: EIF2AK1

144. (No56)
   pmet_HMR_9577 [cytosol] + 0.00028345 prot_Q9UBE8 [extracellular] → ADP [cytosol] + phosphoprotein [cytosol]
   Genes: NLK

145. (No57)
   pmet_HMR_9577 [cytosol] + 1.7361 prot_O14965 [extracellular] → ADP [cytosol] + phosphoprotein [cytosol]
   Genes: AURKA

146. (No58)
   pmet_HMR_9577 [cytosol] + 1.7361 prot_Q8IW41 [extracellular] → ADP [cytosol] + phosphoprotein [cytosol]
   Genes: MAPKAPK5

147. (No59)
   pmet_HMR_9577 [cytosol] + 1.7361 prot_Q9Y616 [extracellular] → ADP [cytosol] + phosphoprotein [cytosol]
   Genes: IRAK3

148. (No60)
   pmet_HMR_9577 [cytosol] + 0.0010684 prot_Q9NYL2 [extracellular] → ADP [cytosol] + phosphoprotein [cytosol]
   Genes: MAP3K20

149. (No61)
   pmet_HMR_9577 [cytosol] + 0.0010684 prot_Q13233 [extracellular] → ADP [cytosol] + phosphoprotein [cytosol]
   Genes: MAP3K1

150. (No62)
   pmet_HMR_9577 [cytosol] + 1.7361 prot_Q96SB4 [extracellular] → ADP [cytosol] + phosphoprotein [cytosol]
   Genes: SRPK1

151. (No63)
   pmet_HMR_9577 [cytosol] + 1.7361 prot_O00311 [extracellular] → ADP [cytosol] + phosphoprotein [cytosol]
   Genes: CDC7

152. (No64)
   pmet_HMR_9577 [cytosol] + 1.7361 prot_O60307 [extracellular] → ADP [cytosol] + phosphoprotein [cytosol]
   Genes: MAST3

153. (No65)
   pmet_HMR_9577 [cytosol] + 1.7361 prot_Q9HBH9 [extracellular] → ADP [cytosol] + phosphoprotein [cytosol]
   Genes: MKNK2

154. (No66)
   pmet_HMR_9577 [cytosol] + 0.00028345 prot_P28482 [extracellular] → ADP [cytosol] + phosphoprotein [cytosol]
   Genes: MAPK1

155. (No67)
   pmet_HMR_9577 [cytosol] + 0.00099206 prot_Q00532 [extracellular] → ADP [cytosol] + phosphoprotein [cytosol]
   Genes: CDKL1

156. (No68)
   pmet_HMR_9577 [cytosol] + 1.7361 prot_Q99986 [extracellular] → ADP [cytosol] + phosphoprotein [cytosol]
   Genes: VRK1

157. (No69)
   pmet_HMR_9577 [cytosol] + 1.7361 prot_O75582 [extracellular] → ADP [cytosol] + phosphoprotein [cytosol]
   Genes: RPS6KA5

158. (No70)
   pmet_HMR_9577 [cytosol] + 1.7361 prot_Q13043 [extracellular] → ADP [cytosol] + phosphoprotein [cytosol]
   Genes: STK4

159. (No71)
   pmet_HMR_9577 [cytosol] + 1.7361 prot_P68400 [extracellular] → ADP [cytosol] + phosphoprotein [cytosol]
   Genes: CSNK2A1

160. (No72)
   pmet_HMR_9577 [cytosol] + 1.7361 prot_O14730 [extracellular] → ADP [cytosol] + phosphoprotein [cytosol]
   Genes: RIOK3

161. (No73)
   pmet_HMR_9577 [cytosol] + 1.7361 prot_Q9P1W9 [extracellular] → ADP [cytosol] + phosphoprotein [cytosol]
   Genes: PIM2

162. (No74)
   pmet_HMR_9577 [cytosol] + 0.00099206 prot_Q00536 [extracellular] → ADP [cytosol] + phosphoprotein [cytosol]
   Genes: CDK16

163. (No75)
   pmet_HMR_9577 [cytosol] + 1.7361 prot_Q9Y6E0 [extracellular] → ADP [cytosol] + phosphoprotein [cytosol]
   Genes: STK24

164. (No76)
   pmet_HMR_9577 [cytosol] + 0.00028345 prot_P27361 [extracellular] → ADP [cytosol] + phosphoprotein [cytosol]
   Genes: MAPK3

165. (No77)
   pmet_HMR_9577 [cytosol] + 1.7361 prot_Q96BR1 [extracellular] → ADP [cytosol] + phosphoprotein [cytosol]
   Genes: SGK3

166. (No78)
   pmet_HMR_9577 [cytosol] + 5.0505e-06 prot_O43353 [extracellular] → ADP [cytosol] + phosphoprotein [cytosol]
   Genes: RIPK2

167. (No79)
   pmet_HMR_9577 [cytosol] + 1.7361 prot_Q13188 [extracellular] → ADP [cytosol] + phosphoprotein [cytosol]
   Genes: STK3

168. (No80)
   pmet_HMR_9577 [cytosol] + 1.7361 prot_Q09013 [extracellular] → ADP [cytosol] + phosphoprotein [cytosol]
   Genes: DMPK

169. (No81)
   pmet_HMR_9577 [cytosol] + 2.1368e-06 prot_Q8IV63 [extracellular] → ADP [cytosol] + phosphoprotein [cytosol]
   Genes: VRK3

170. (No82)
   5.291e-05 prot_Q9Y463 [extracellular] + pmet_HMR_9577 [cytosol] → ADP [cytosol] + phosphoprotein [cytosol]
   Genes: DYRK1B

171. (No83)
   pmet_HMR_9577 [cytosol] + 1.7361 prot_P31751 [extracellular] → ADP [cytosol] + phosphoprotein [cytosol]
   Genes: AKT2

172. (No84)
   pmet_HMR_9577 [cytosol] + 2.8058e-05 prot_Q9BZL6 [extracellular] → ADP [cytosol] + phosphoprotein [cytosol]
   Genes: PRKD2

173. (No85)
   pmet_HMR_9577 [cytosol] + 1.7361 prot_Q9Y2H9 [extracellular] → ADP [cytosol] + phosphoprotein [cytosol]
   Genes: MAST1

174. (No86)
   pmet_HMR_9577 [cytosol] + 0.00099206 prot_Q00534 [extracellular] → ADP [cytosol] + phosphoprotein [cytosol]
   Genes: CDK6

175. (No87)
   pmet_HMR_9577 [cytosol] + 2.1368e-06 prot_Q9UGJ0 [extracellular] → ADP [cytosol] + phosphoprotein [cytosol]
   Genes: PRKAG2

176. (No88)
   pmet_HMR_9577 [cytosol] + 1.7361 prot_P53667 [extracellular] → ADP [cytosol] + phosphoprotein [cytosol]
   Genes: LIMK1

177. (No89)
   5.291e-05 prot_Q15569 [extracellular] + pmet_HMR_9577 [cytosol] → ADP [cytosol] + phosphoprotein [cytosol]
   Genes: TESK1

178. (No90)
   pmet_HMR_9577 [cytosol] + 0.00028345 prot_P45983 [extracellular] → ADP [cytosol] + phosphoprotein [cytosol]
   Genes: MAPK8

179. (No91)
   pmet_HMR_9577 [cytosol] + 2.8058e-05 prot_P36894 [extracellular] → ADP [cytosol] + phosphoprotein [cytosol]
   Genes: BMPR1A

180. (No92)
   pmet_HMR_9577 [cytosol] + 0.0010684 prot_P41279 [extracellular] → ADP [cytosol] + phosphoprotein [cytosol]
   Genes: MAP3K8

181. (No93)
   pmet_HMR_9577 [cytosol] + 1.7361 prot_P23443 [extracellular] → ADP [cytosol] + phosphoprotein [cytosol]
   Genes: RPS6KB1